Cardiolipin Biosynthesis CL(20:2(11Z,14Z)/18:0/14:0/22:5(4Z,7Z,10Z,13Z,16Z)) (SMP0318363)

Organism: Mus musculus
Category: Metabolite Pathway / Metabolic

Description:
Cardiolipin (CL) is an important component of the inner mitochondrial membrane where it constitutes about 20% of the total lipid composition. It is essential for the optimal function of numerous enzymes that are involved in mitochondrial energy metabolism (Wikipedia). Cardiolipin biosynthesis occurs mainly in the mitochondria, but there also exists an alternative synthesis route for CDP-diacylglycerol that takes place in the endoplasmic reticulum. This second route may supplement this pathway. All membrane-localized enzymes are coloured dark green in the image. First, dihydroxyacetone phosphate (or glycerone phosphate) from glycolysis is used by the cytosolic enzyme glycerol-3-phosphate dehydrogenase [NAD(+)] to synthesize sn-glycerol 3-phosphate. Second, the mitochondrial outer membrane enzyme glycerol-3-phosphate acyltransferase esterifies an acyl-group to the sn-1 position of sn-glycerol 3-phosphate to form 1-acyl-sn-glycerol 3-phosphate (lysophosphatidic acid or LPA). Third, the enzyme 1-acyl-sn-glycerol-3-phosphate acyltransferase converts LPA into phosphatidic acid (PA or 1,2-diacyl-sn-glycerol 3-phosphate) by esterifying an acyl-group to the sn-2 position of the glycerol backbone. PA is then transferred to the inner mitochondrial membrane to continue cardiolipin synthesis. Fourth, magnesium-dependent phosphatidate cytidylyltransferase catalyzes the conversion of PA into CDP-diacylglycerol. Fifth, CDP-diacylglycerol--glycerol-3-phosphate 3-phosphatidyltransferase synthesizes phosphatidylglycerophosphate (PGP). Sixth, phosphatidylglycerophosphatase and protein-tyrosine phosphatase dephosphorylates PGP to form phosphatidylglycerol (PG). Last, cardiolipin synthase catalyzes the synthesis of cardiolipin by transferring a phosphatidyl group from a second CDP-diacylglycerol to PG. It requires a divalent metal cation cofactor.

Reactions among these elements:
1. Dihydroxyacetone phosphate + NADH => Glycerol 3-phosphate + NAD; catalysed by Glycerol-3-phosphate dehydrogenase [NAD(+)], cytoplasmic (Gpd1)
2. Eicosadienoyl-CoA + Glycerol 3-phosphate => Coenzyme A + LysoPA(20:2(11Z,14Z)/0:0); catalysed by Glycerol-3-phosphate acyltransferase (Gpam)

Proteins:
Glycerol-3-phosphate dehydrogenase [NAD(+)], cytoplasmic (Gpd1, P13707); Glycerol-3-phosphate dehydrogenase [NAD(+)], cytoplasmic (Gpd1, Q5DTS5); 1-Acyl-sn-glycerol-3-phosphate acyltransferase epsilon (Agpat5, Q9D1E8); 1-acyl-sn-glycerol-3-phosphate acyltransferase epsilon (Agpat5, Q8CGN6); Phosphatidate cytidylyltransferase 2 (Cds2, Q99L43); Phosphatidate cytidylyltransferase 2 (Cds2, Q6NSU1); CDP-diacylglycerol--glycerol-3-phosphate 3-phosphatidyltransferase, mitochondrial (Pgs1, Q8BHF7); CDP-diacylglycerol--glycerol-3-phosphate 3-phosphatidyltransferase, mitochondrial (Pgs1, Q8R4R7); Phosphatidylglycerophosphatase and protein-tyrosine phosphatase 1 (Ptpmt1, Q66GT5); Phosphatidylglycerophosphatase and protein-tyrosine phosphatase 1 (Ptpmt1, Q9D622); Glycerol-3-phosphate acyltransferase; Cardiolipin synthase

Genes in the diagram:
Gpam, Crls1

Metabolites:
Coenzyme A; Cytidine monophosphate; Cytidine triphosphate; Dihydroxyacetone phosphate; Eicosadienoyl-CoA; Glycerol 3-phosphate; Hydrogen Ion; LysoPA(20:2(11Z,14Z)/0:0); NAD; NADH; PA(20:2(11Z,14Z)/18:0); PG(16:0/16:0); Phosphate; Pyrophosphate; Stearoyl-CoA; Water

References:
PMID 3027100, PMID 3755721, PMID 3015943, PMID 1721057, PMID 16682971, PMID 16141072